One subsystem of AGORA2 Enterococcus faecalis B2687, a genome-scale metabolic model of Enterococcus faecalis B2687, version 2.01: 12 reactions and 16 genes.

- N-acetyl-D-glucosamine + ATP => N-acetyl-D-glucosamine 6-phosphate(2-) + ADP + H+ in the cytosol. N-Acetylglucosamine Kinase (EC 2.7.1.59), no gene assigned.
- N-acetyl-D-glucosamine 6-phosphate(2-) + H2O => Acetate + D-Glucosamine 6-phosphate in the cytosol. N-Acetylglucosamine-6-Phosphate Deacetylase (EC 3.5.1.25), encoded by SOK_RS04485 or SOK_RS13090.
- D-Glucosamine 6-phosphate + H2O => D-Fructose 6-phosphate + Ammonium in the cytosol. Glucosamine-6-Phosphate Deaminase (EC 3.5.99.6), encoded by SOK_RS08685 or SOK_RS08760.
- D-Fructose 6-phosphate + L-glutamine => D-Glucosamine 6-phosphate + L-glutamate in the cytosol. Glutamine-Fructose-6-Phosphate Transaminase (EC 2.6.1.16), encoded by 1157389.3.2386.peg.
- N-acetyl-D-mannosamine 6-phosphate(2-) <=> N-acetyl-D-glucosamine 6-phosphate(2-) in the cytosol. N-acetylmannosamine 6-phosphate epimerase (EC 5.1.3.9), encoded by SOK_RS09265.
- N-Acetyl-D-glucosamine 1-phosphate + H+ + UTP => Diphosphate + UDP-N-acetyl-alpha-D-glucosamine(2-) in the cytosol. UDP-N-Acetylglucosamine Diphosphorylase (EC 2.7.7.23), encoded by 1157389.3.412_5_4.peg.
- UDP-N-acetyl-alpha-D-glucosamine(2-) <=> UDP-N-acetyl-D-mannosamine in the cytosol. UDP-N-acetylglucosamine 2-epimerase (EC 5.1.3.14), encoded by SOK_RS20305.
- UDP-N-acetyl-D-mannosamine + Undecaprenyl diphospho N-acetyl-glucosamine <=> N-Acetyl-beta-D-mannosaminyl-1,4-N-acetyl-D- glucosaminyldiphosphoundecaprenol + H+ + UDP in the cytosol. beta-1,4-N-acetylmannosaminyltransferase (EC 2.4.1.187), encoded by SOK_RS12400.
- H2O + UDP-N-acetyl-alpha-D-glucosamine(2-) <=> N-acetyl-D-mannosamine + H+ + UDP in the cytosol. UDP-N-acetyl-D-glucosamine 2-epimerase (Hydrolysis) (EC 3.2.1.183, 5.1.3.14, 5.1.3.7), encoded by SOK_RS20305.
- UDP-N-acetyl-alpha-D-glucosamine(2-) <=> UDP-N-acetyl-D-galactosamine(2-) in the cytosol. UDP-N-Acetylglucosamine 4-Epimerase (EC 5.1.3.7), encoded by SOK_RS17165 or SOK_RS19640 or SOK_RS11895 or SOK_RS09790.
- Phosphoenolpyruvate + UDP-N-acetyl-alpha-D-glucosamine(2-) <=> phosphate + UDP-N-acetyl-3-O-(1-carboxyvinyl)-D-glucosamine in the cytosol. UDP-N-acetylglucosamine 1-carboxyvinyltransferase (EC 2.5.1.7), encoded by SOK_RS18820 or SOK_RS12380.
- UDP-D-galactose(2-) => UDP-D-galacto-1,4-furanose in the cytosol. UDPgalactopyranose mutase (EC 5.4.99.9), encoded by SOK_RS18435.

Genes: SOK_RS04485, SOK_RS13090, SOK_RS09265, SOK_RS08685, SOK_RS08760, 1157389.3.2386.peg, SOK_RS12400, SOK_RS20305, SOK_RS17165, SOK_RS19640, SOK_RS11895, SOK_RS09790, SOK_RS18820, SOK_RS12380, 1157389.3.412_5_4.peg, SOK_RS18435

Subsystem: Aminosugar metabolism